One subsystem of m9-EX_glyc_e5.0-deletion_crpContext_Model (extrevaro/e-merlin), a genome-scale metabolic model of Escherichia coli str. K-12 substr. MG1655: 12 reactions and 15 genes.
The model file names no subsystems; reactions are grouped by the subsystem or pathway that their identifiers have in BiGG, VMH, KEGG or MetaCyc, so a group may be only a fragment of its pathway.

reaction | equation | compartment | EC | gene rule | PMID
Glucose 6-phosphate dehydrogenase | D-Glucose 6-phosphate + NADP+ <-> 6-phospho-D-glucono-1,5-lactone + H+ + NADPH | cytosol | 1.1.1.363, 1.1.1.49 | zwf | -
6-phosphogluconolactonase | 6-phospho-D-glucono-1,5-lactone + H2O -> 6-Phospho-D-gluconate + H+ | cytosol | 3.1.1.31 | pgl | -
6-phosphogluconate dehydratase | 6-Phospho-D-gluconate -> 2-Dehydro-3-deoxy-D-gluconate 6-phosphate + H2O | cytosol | 4.2.1.12 | edd | -
2-dehydro-3-deoxy-phosphogluconate aldolase | 2-Dehydro-3-deoxy-D-gluconate 6-phosphate -> Glyceraldehyde 3-phosphate + Pyruvate | cytosol | 4.1.2.14, 4.1.2.55 | eda | -
Transketolase | Alpha-D-Ribose 5-phosphate + D-Xylulose 5-phosphate <-> Glyceraldehyde 3-phosphate + Sedoheptulose 7-phosphate | cytosol | 2.2.1.1 | tktB or tktA | -
Transketolase | D-Erythrose 4-phosphate + D-Xylulose 5-phosphate <-> D-Fructose 6-phosphate + Glyceraldehyde 3-phosphate | cytosol | 2.2.1.1 | tktB or tktA | -
Transaldolase | Glyceraldehyde 3-phosphate + Sedoheptulose 7-phosphate <-> D-Erythrose 4-phosphate + D-Fructose 6-phosphate | cytosol | 2.2.1.2 | talB or talA | -
Sedoheptulose 1,7-bisphosphate D-glyceraldehyde-3-phosphate-lyase | Sedoheptulose 1,7-bisphosphate <-> Dihydroxyacetone phosphate + D-Erythrose 4-phosphate | cytosol | 4.1.2, 4.1.2.13 | fbaA | -
Phosphofructokinase (s7p) | ATP C10H12N5O13P3 + Sedoheptulose 7-phosphate -> ADP C10H12N5O10P2 + H+ + Sedoheptulose 1,7-bisphosphate | cytosol | 2.7.1, 2.7.1.11 | pfkA | -
Phosphogluconate dehydrogenase | 6-Phospho-D-gluconate + NADP+ -> CO2 + NADPH + D-Ribulose 5-phosphate | cytosol | 1.1.1.351, 1.1.1.44 | gnd | -
Ribulose 5-phosphate 3-epimerase | D-Ribulose 5-phosphate <-> D-Xylulose 5-phosphate | cytosol | 5.1.3.1 | rpe or sgcE | -
Ribose-5-phosphate isomerase | Alpha-D-Ribose 5-phosphate <-> D-Ribulose 5-phosphate | cytosol | 5.3.1.6 | rpiA or rpiB | -

Genes: eda, edd, fbaA, zwf, gnd, pgl, pfkA, rpe, sgcE, rpiA, rpiB, tktB, tktA, talB, talA

Subsystem: Pentose phosphate pathway